One subsystem of SRR9220429.asm1 (Gibbons-Lab/2021_microbiome_course_data), a genome-scale metabolic model of an organism or community that the file does not name: 3 reactions and 2 genes.
The model file names no subsystems; reactions are grouped by the subsystem or pathway that their identifiers have in BiGG, VMH, KEGG or MetaCyc, so a group may be only a fragment of its pathway.

reaction | equation | compartment | EC | gene rule | PMID
GDOCBIK | Adenosyl cobinamide + GTP <=> Adenosyl cobinamide phosphate + GDP + H+ | cytosol | - | k141_403_84 | -
SAMU3 | S-Adenosyl-L-methionine + 7 H+ + Uroporphyrinogen III => S-Adenosyl-L-homocysteine + Precorrin-1 | cytosol | - | k141_2763_57 | -
ALMPC | S-Adenosyl-L-methionine + Precorrin-1 => S-Adenosyl-L-homocysteine + Dihydrosirohydrochlorin + 8 H+ | cytosol | - | k141_2763_57 | -

Subsystem: Vitamin B12 and protoheme metabolism